Cardiolipin Biosynthesis CL(18:0/18:2(9Z,12Z)/20:3(11Z,14Z,17Z)/20:2(11Z,14Z)) (SMP0290108)

Organism: Mus musculus
Category: Metabolite Pathway / Metabolic

Summary
Cardiolipin (CL) is an important component of the inner mitochondrial membrane where it constitutes about 20% of the total lipid composition. It is essential for the optimal function of numerous enzymes that are involved in mitochondrial energy metabolism (Wikipedia). Cardiolipin biosynthesis occurs mainly in the mitochondria, but there also exists an alternative synthesis route for CDP-diacylglycerol that takes place in the endoplasmic reticulum. This second route may supplement this pathway. All membrane-localized enzymes are coloured dark green in the image. First, dihydroxyacetone phosphate (or glycerone phosphate) from glycolysis is used by the cytosolic enzyme glycerol-3-phosphate dehydrogenase [NAD(+)] to synthesize sn-glycerol 3-phosphate. Second, the mitochondrial outer membrane enzyme glycerol-3-phosphate acyltransferase esterifies an acyl-group to the sn-1 position of sn-glycerol 3-phosphate to form 1-acyl-sn-glycerol 3-phosphate (lysophosphatidic acid or LPA). Third, the enzyme 1-acyl-sn-glycerol-3-phosphate acyltransferase converts LPA into phosphatidic acid (PA or 1,2-diacyl-sn-glycerol 3-phosphate) by esterifying an acyl-group to the sn-2 position of the glycerol backbone. PA is then transferred to the inner mitochondrial membrane to continue cardiolipin synthesis. Fourth, magnesium-dependent phosphatidate cytidylyltransferase catalyzes the conversion of PA into CDP-diacylglycerol. Fifth, CDP-diacylglycerol--glycerol-3-phosphate 3-phosphatidyltransferase synthesizes phosphatidylglycerophosphate (PGP). Sixth, phosphatidylglycerophosphatase and protein-tyrosine phosphatase dephosphorylates PGP to form phosphatidylglycerol (PG). Last, cardiolipin synthase catalyzes the synthesis of cardiolipin by transferring a phosphatidyl group from a second CDP-diacylglycerol to PG. It requires a divalent metal cation cofactor.

Reactions among these elements
1. Dihydroxyacetone phosphate + NADH => Glycerol 3-phosphate + NAD; catalysed by Glycerol-3-phosphate dehydrogenase [NAD(+)], cytoplasmic (Gpd1)
2. LysoPA(18:0/0:0) + Linoleoyl-CoA => PA(18:0/18:2(9Z,12Z)) + Coenzyme A; catalysed by 1-Acyl-sn-glycerol-3-phosphate acyltransferase epsilon (Agpat5)
3. Cytidine triphosphate + PA(18:0/18:2(9Z,12Z)) => Pyrophosphate + CDP-DG(18:0/18:2(9Z,12Z)); catalysed by Phosphatidate cytidylyltransferase 2 (Cds2)
4. CDP-DG(18:0/18:2(9Z,12Z)) + Glycerol 3-phosphate => PGP(18:0/18:2(9Z,12Z)) + Cytidine monophosphate; catalysed by CDP-diacylglycerol--glycerol-3-phosphate 3-phosphatidyltransferase, mitochondrial (Pgs1)

Proteins
Glycerol-3-phosphate dehydrogenase [NAD(+)], cytoplasmic (Gpd1, P13707); Glycerol-3-phosphate dehydrogenase [NAD(+)], cytoplasmic (Gpd1, Q5DTS5); 1-Acyl-sn-glycerol-3-phosphate acyltransferase epsilon (Agpat5, Q9D1E8); 1-acyl-sn-glycerol-3-phosphate acyltransferase epsilon (Agpat5, Q8CGN6); Phosphatidate cytidylyltransferase 2 (Cds2, Q99L43); Phosphatidate cytidylyltransferase 2 (Cds2, Q6NSU1); CDP-diacylglycerol--glycerol-3-phosphate 3-phosphatidyltransferase, mitochondrial (Pgs1, Q8BHF7); CDP-diacylglycerol--glycerol-3-phosphate 3-phosphatidyltransferase, mitochondrial (Pgs1, Q8R4R7); Phosphatidylglycerophosphatase and protein-tyrosine phosphatase 1 (Ptpmt1, Q66GT5); Phosphatidylglycerophosphatase and protein-tyrosine phosphatase 1 (Ptpmt1, Q9D622); Glycerol-3-phosphate acyltransferase; Cardiolipin synthase

Genes in the diagram
Gpam, Crls1

Metabolites
CDP-DG(18:0/18:2(9Z,12Z)); Coenzyme A; Cytidine monophosphate; Cytidine triphosphate; Dihydroxyacetone phosphate; Glycerol 3-phosphate; Heptadecanoyl-CoA; Hydrogen Ion; Linoleoyl-CoA; LysoPA(18:0/0:0); NAD; NADH; PA(18:0/18:2(9Z,12Z)); PG(16:0/16:0); PGP(18:0/18:2(9Z,12Z)); Phosphate; Pyrophosphate; Water

References
PMID 3027100, PMID 3755721, PMID 3015943, PMID 1721057, PMID 16682971, PMID 16141072